One subsystem of SRR9206274.asm1 (Gibbons-Lab/2021_microbiome_course_data), a genome-scale metabolic model of an organism or community that the file does not name: 7 reactions and 4 genes.
The model file names no subsystems; reactions are grouped by the subsystem or pathway that their identifiers have in BiGG, VMH, KEGG or MetaCyc, so a group may be only a fragment of its pathway.

reaction | equation | compartment | EC | gene rule | PMID
3  nucleotidase  3  AMP | 3 AMP + H2O <-> Adenosine + Phosphate | cytosol | 3.1.3.6 | k141_72_29 | -
3  nucleotidase  3  UMP | 3 UMP + H2O <-> Phosphate + Uridine | cytosol | 3.1.3.6 | k141_133_306 or k141_72_29 | -
3  nucleotidase  3  cMP | 3 CMP + H2O <-> Cytidine + Phosphate | cytosol | 3.1.3.6 | k141_133_306 or k141_72_29 | -
3  nucleotidase  guanosine 3  phosphate | Guanosine 3 phosphate + H2O <-> Guanosine + Phosphate | cytosol | 3.1.3.6 | k141_133_306 or k141_72_29 | -
Deoxycytidine kinase | ATP + Deoxycytidine -> ADP + DCMP + H+ | cytosol | 2.7.1.145, 2.7.1.213, 2.7.1.74 | k141_133_101 | -
Phosphoribosylformylglycinamidine synthase | ATP + N2-Formyl-N1-(5-phospho-D-ribosyl)glycinamide + L-Glutamine + H2O -> ADP + 2-(Formamido)-N1-(5-phospho-D-ribosyl)acetamidine + L-Glutamate + 2 H+ + Phosphate | cytosol | 6.3.5.3 | k141_59_21 | -
Uricase | 2 H2O + O2 + Urate -> Allantoin + CO2 + Hydrogen peroxide | cytosol | 1.7.3.3 | - | -

Genes: k141_72_29, k141_133_306, k141_133_101, k141_59_21

Subsystem: Nucleotides and nucleic acids